# Cardiolipin Biosynthesis CL(10:0/a-17:0/22:0/i-24:0) (SMP0179968)

Organism: Homo sapiens
Category: Metabolite Pathway / Metabolic

## Summary
Cardiolipin (CL) is an important component of the inner mitochondrial membrane where it constitutes about 20% of the total lipid composition. It is essential for the optimal function of numerous enzymes that are involved in mitochondrial energy metabolism (Wikipedia). Cardiolipin biosynthesis occurs mainly in the mitochondria, but there also exists an alternative synthesis route for CDP-diacylglycerol that takes place in the endoplasmic reticulum. This second route may supplement this pathway. All membrane-localized enzymes are coloured dark green in the image. First, dihydroxyacetone phosphate (or glycerone phosphate) from glycolysis is used by the cytosolic enzyme glycerol-3-phosphate dehydrogenase [NAD(+)] to synthesize sn-glycerol 3-phosphate. Second, the mitochondrial outer membrane enzyme glycerol-3-phosphate acyltransferase esterifies an acyl-group to the sn-1 position of sn-glycerol 3-phosphate to form 1-acyl-sn-glycerol 3-phosphate (lysophosphatidic acid or LPA). Third, the enzyme 1-acyl-sn-glycerol-3-phosphate acyltransferase converts LPA into phosphatidic acid (PA or 1,2-diacyl-sn-glycerol 3-phosphate) by esterifying an acyl-group to the sn-2 position of the glycerol backbone. PA is then transferred to the inner mitochondrial membrane to continue cardiolipin synthesis. Fourth, magnesium-dependent phosphatidate cytidylyltransferase catalyzes the conversion of PA into CDP-diacylglycerol. Fifth, CDP-diacylglycerol--glycerol-3-phosphate 3-phosphatidyltransferase synthesizes phosphatidylglycerophosphate (PGP). Sixth, phosphatidylglycerophosphatase and protein-tyrosine phosphatase dephosphorylates PGP to form phosphatidylglycerol (PG). Last, cardiolipin synthase catalyzes the synthesis of cardiolipin by transferring a phosphatidyl group from a second CDP-diacylglycerol to PG. It requires a divalent metal cation cofactor.

## References
PMID 16678169, PMID 21173190, PMID 22409430, PMID 18238778, PMID 16460752, PMID 24549054, PMID 7772607, PMID 14702039, PMID 17974005